A KEGG organism pathway
Organism: Bifidobacterium animalis RH (Prokaryotes > Bacteria > Actinomycetota > Bifidobacterium)
The steps and any description are KEGG's general ones. This genome's genes are matched to them by orthology.

Genes
  EN10_01805: 5-formyltetrahydrofolate cyclo-ligase [K01934; EC 6.3.3.2]
  EN10_02335: diacylglycerol kinase [K00287; EC 1.5.1.3]
  EN10_02330: thymidylate synthase [K00560; EC 2.1.1.45]

The pathway described above: Folate transport and metabolism - Bifidobacterium animalis RH
KEGG pathway banm04981
Class: Organismal Systems > Digestive system
